Sulfur metabolism in Escherichia coli P0304777 15
Subsystem of AGORA2 Escherichia coli P0304777 15, a genome-scale metabolic model of Escherichia coli P0304777 15, version 2.01. It holds 8 reactions and 10 genes.

reaction | equation | compartment | EC | gene rule | PMID
APSRmq: Adenosine phosphosulfate reductase (Menaquinol) | Menaquinol 8 + Phosphoadenosine phosphosulfate → 2 H+ + Menaquinone 8 + adenosine 3,5-bismonophosphate(4-) + Sulfite | cytosol | 1.8.4.8 | 1116176.3.3286_12.peg | -
SULRi: sulfite reductase (NADPH2) | 5 H+ + 3 NADPH + Sulfite → 3 H2O + Hydrogen sulfide + 3 NADP+ | cytosol | 1.8.1.2 | 1116176.3.3287_14.peg or 1116176.3.3288_15.peg | -
THSFST: Thiosulfate Sulfurtransferase | hydrogen cyanide + thiosulfate(2-) ⇌ H+ + Sulfite + thiocyanate | cytosol | 2.8.1.1 | ECP030477715_RS20180 | -
SADT2: Sulfate adenyltransferase | ATP + GTP + H2O + sulfate → 5-adenylyl sulfate(2-) + GDP + phosphate + Diphosphate | cytosol | 2.7.7.4 | ECP030477715_RS16755 and ECP030477715_RS16750 | -
TAUDO: Taurine dioxygenase | 2-Oxoglutarate + O2 + Taurine → Aminoacetaldehyde + CO2 + H+ + Sulfite + Succinate | cytosol | 1.14.11.17 | ECP030477715_RS03590 | -
TFMO2: FMN-dependent monooxygenase taurine | Reduced FMN + O2 + Taurine → Aminoacetaldehyde + FMN + H2O + H+ + Sulfite | cytosol | - | ECP030477715_RS07235 | -
PAAMOR: AMP,sulfite:thioredoxin-disulfide oxidoreductase(adenosine-5-phosphosulfate-forming) | H2O + Phosphoadenosine phosphosulfate + Reduced thioredoxin → AMP + 2 H+ + phosphate + Sulfite + Oxidized thioredoxin | cytosol | 1.8.4.10 | unknown gene and ECP030477715_RS16810 | -
TRDRr: Thioredoxin reductase (EC 1.8.1.9) | H+ + NADPH + Oxidized thioredoxin ⇌ NADP+ + Reduced thioredoxin | cytosol | 1.8.1.9 | ECP030477715_RS06995 | -

Genes: 1116176.3.3286_12.peg, ECP030477715_RS16810, ECP030477715_RS16755, ECP030477715_RS16750, 1116176.3.3287_14.peg, 1116176.3.3288_15.peg, ECP030477715_RS03590, ECP030477715_RS07235, ECP030477715_RS20180, ECP030477715_RS06995